1408268.58 (emmamglass/Bacterial_Pathogens_GENRE_Database): Exchange and demand reactions
Organism: Corynebacterium ulcerans FRC58
40 reactions.

Boundary reactions, extracellular, both ways: TPP; Co3+; K+; Ca2+; Squalene 2,3-oxide; Mn2+; Na+; Mg; Cl-; Dethiobiotin; H+; H2O; methymenaquinol 7; Nitrite; L-Alanine; L-Arginine; L-Asparagine; L-Aspartate; L-Cysteine; L-Glutamine; L-Glutamate; Glycine; L-Histidine; L-Isoleucine; L-Leucine; L-Lysine; L-Methionine; L-Phenylalanine; L-Proline; L-Serine; L-Threonine; L-Tryptophan; L-Tyrosine; L-Valine; D-Glucose; Co2+; Fe2+; Histidine; O2.
Boundary reactions, cytosol, leaves the system: Biomass.